A KEGG organism pathway
Organism: Leptospira interrogans serovar Lai IPAV (Prokaryotes > Bacteria > Spirochaetota > Leptospira)
Projected from a reference pathway through KEGG orthologs, so not all of it need apply to this organism.

Reaction sequence 1:
(1) alpha-D-Glucose => alpha-D-Glucose 6-phosphate. ATP + alpha-D-Glucose <=> ADP + alpha-D-Glucose 6-phosphate (R01786, EC 2.7.1.2). Catalysed by glucokinase: nagC (LIF_A1149).
(2) alpha-D-Glucose 6-phosphate <=> D-Fructose 6-phosphate (R13199, EC 5.3.1.9). Catalysed by glucose-6-phosphate isomerase: pgi (LIF_A3108).
(3) D-Fructose 6-phosphate => D-Fructose 1,6-bisphosphate. ATP + D-Fructose 6-phosphate <=> ADP + D-Fructose 1,6-bisphosphate (R00756, EC 2.7.1.11). Catalysed by 6-phosphofructokinase 1: pfkA (LIF_B090).
(4) D-Fructose 1,6-bisphosphate <=> Glycerone phosphate + D-Glyceraldehyde 3-phosphate (R01068, EC 4.1.2.13). Catalysed by fructose-bisphosphate aldolase, class I: fbaB (LIF_A1233).
(5) Glycerone phosphate <=> D-Glyceraldehyde 3-phosphate. D-Glyceraldehyde 3-phosphate <=> Glycerone phosphate (R01015, EC 5.3.1.1). Catalysed by triosephosphate isomerase (TIM): tpiA (LIF_A1377).
(6) D-Glyceraldehyde 3-phosphate <=> 3-Phospho-D-glyceroyl phosphate. D-Glyceraldehyde 3-phosphate + Orthophosphate + NAD+ <=> 3-Phospho-D-glyceroyl phosphate + NADH + H+ (R01061, EC 1.2.1.12). Catalysed by glyceraldehyde 3-phosphate dehydrogenase (phosphorylating): gapA (LIF_A1383).
(7) 3-Phospho-D-glyceroyl phosphate <=> 3-Phospho-D-glycerate. ATP + 3-Phospho-D-glycerate <=> ADP + 3-Phospho-D-glyceroyl phosphate (R01512, EC 2.7.2.3). Catalysed by phosphoglycerate kinase: pgk (LIF_A1382).
(8) 3-Phospho-D-glycerate <=> 2-Phospho-D-glycerate. 2-Phospho-D-glycerate <=> 3-Phospho-D-glycerate (R01518, EC 5.4.2.11, 5.4.2.12). Catalysed by 2,3-bisphosphoglycerate-independent phosphoglycerate mutase: gpmI (LIF_A0377); 2,3-bisphosphoglycerate-dependent phosphoglycerate mutase: gpmB (LIF_B121).
(9) 2-Phospho-D-glycerate <=> Phosphoenolpyruvate. 2-Phospho-D-glycerate <=> Phosphoenolpyruvate + H2O (R00658, EC 4.2.1.11). Catalysed by enolase 1/2/3: eno (LIF_A1572).
(10) Phosphoenolpyruvate => Pyruvate. ATP + Pyruvate <=> ADP + Phosphoenolpyruvate (R00200, EC 2.7.1.40). Catalysed by pyruvate kinase: pykF (LIF_A2377), pykF (LIF_B281).

Reaction sequence 2:
(1) Oxaloacetate => Phosphoenolpyruvate. ATP + Oxaloacetate <=> ADP + Phosphoenolpyruvate + CO2 (R00341, EC 4.1.1.49). Catalysed by phosphoenolpyruvate carboxykinase (ATP): pckA (LIF_A0216).
(2) Phosphoenolpyruvate <=> 2-Phospho-D-glycerate. Reaction R00658 (eno), as in step 9 of reaction sequence 1.
(3) 2-Phospho-D-glycerate <=> 3-Phospho-D-glycerate. Reaction R01518 (gpmI, gpmB), as in step 8 of reaction sequence 1.
(4) 3-Phospho-D-glycerate <=> 3-Phospho-D-glyceroyl phosphate. Reaction R01512 (pgk), as in step 7 of reaction sequence 1.
(5) 3-Phospho-D-glyceroyl phosphate <=> D-Glyceraldehyde 3-phosphate. Reaction R01061 (gapA), as in step 6 of reaction sequence 1.
(6) D-Glyceraldehyde 3-phosphate <=> Glycerone phosphate. Reaction R01015 (tpiA), as in step 5 of reaction sequence 1.
(7) Glycerone phosphate + D-Glyceraldehyde 3-phosphate <=> D-Fructose 1,6-bisphosphate. Reaction R01068 (fbaB), as in step 4 of reaction sequence 1.
(8) D-Fructose 1,6-bisphosphate => D-Fructose 6-phosphate. D-Fructose 1,6-bisphosphate + H2O <=> D-Fructose 6-phosphate + Orthophosphate (R00762, EC 3.1.3.11). Catalysed by fructose-1,6-bisphosphatase I: fbp (LIF_A1814).

Reaction sequence 3:
(1) Pyruvate + Thiamin diphosphate => 2-(alpha-Hydroxyethyl)thiamine diphosphate. Pyruvate + Thiamin diphosphate <=> 2-(alpha-Hydroxyethyl)thiamine diphosphate + CO2 (R00014, EC 1.2.4.1). Catalysed by pyruvate dehydrogenase E1 component subunit alpha: acoA (LIF_A1625); pyruvate dehydrogenase E1 component subunit beta: acoB (LIF_A1624).
(2) 2-(alpha-Hydroxyethyl)thiamine diphosphate + Enzyme N6-(lipoyl)lysine <=> [Dihydrolipoyllysine-residue acetyltransferase] S-acetyldihydrolipoyllysine + Thiamin diphosphate (R03270, EC 1.2.4.1). Catalysed by pyruvate dehydrogenase E1 component subunit alpha: acoA; pyruvate dehydrogenase E1 component subunit beta: acoB.
(3) [Dihydrolipoyllysine-residue acetyltransferase] S-acetyldihydrolipoyllysine <=> Acetyl-CoA + Enzyme N6-(dihydrolipoyl)lysine. Acetyl-CoA + Enzyme N6-(dihydrolipoyl)lysine <=> CoA + [Dihydrolipoyllysine-residue acetyltransferase] S-acetyldihydrolipoyllysine (R02569, EC 2.3.1.12). Catalysed by pyruvate dehydrogenase E2 component (dihydrolipoyllysine-residue acetyltransferase): aceF (LIF_A1623).
* Alternative to steps 1-3: Pyruvate => Acetyl-CoA. Pyruvate + CoA + NAD+ <=> Acetyl-CoA + CO2 + NADH + H+ (R00209, EC 1.2.1.104). Catalysed by pyruvate dehydrogenase E1 component subunit alpha: acoA; pyruvate dehydrogenase E1 component subunit beta: acoB; dihydrolipoyl dehydrogenase: lpd (LIF_A0992), lpd (LIF_A2351); pyruvate dehydrogenase E2 component (dihydrolipoyllysine-residue acetyltransferase): aceF.
(4) Enzyme N6-(dihydrolipoyl)lysine <=> Enzyme N6-(lipoyl)lysine. Enzyme N6-(dihydrolipoyl)lysine + NAD+ <=> Enzyme N6-(lipoyl)lysine + NADH + H+ (R07618, EC 1.8.1.4). Catalysed by dihydrolipoyl dehydrogenase: lpd.

Further reactions:
* beta-D-Glucose => beta-D-Glucose 6-phosphate. ATP + beta-D-Glucose <=> ADP + beta-D-Glucose 6-phosphate (R01600, EC 2.7.1.2). Catalysed by glucokinase: nagC.
* alpha-D-Glucose 6-phosphate <=> beta-D-Glucose 6-phosphate (R02739, EC 5.3.1.9). Catalysed by glucose-6-phosphate isomerase: pgi.
* alpha-D-Glucose 6-phosphate <=> beta-D-Fructose 6-phosphate (R02740, EC 5.3.1.9). Catalysed by glucose-6-phosphate isomerase: pgi.
* Acetate => Acetyl-CoA. ATP + Acetate + CoA <=> AMP + Diphosphate + Acetyl-CoA (R00235, EC 6.2.1.1). Catalysed by acetyl-CoA synthetase: acs (LIF_A3395).
* Acetaldehyde <=> Acetate. Acetaldehyde + NAD+ + H2O <=> Acetate + NADH + H+ (R00710, EC 1.2.1.3). Catalysed by aldehyde dehydrogenase (NAD+): putA (LIF_A0712).
* D-Glucose 1-phosphate <=> alpha-D-Glucose 6-phosphate (R00959, EC 5.4.2.2). Catalysed by phosphoglucomutase: manB (LIF_A1752).

Compounds on the reference map, across all species:
Pyruvate; Acetyl-CoA; D-Glucose; Acetate; Oxaloacetate; Thiamin diphosphate; Phosphoenolpyruvate; Acetaldehyde; D-Fructose 6-phosphate; D-Glucose 1-phosphate; Glycerone phosphate; D-Glyceraldehyde 3-phosphate; (S)-Lactate; 3-Phospho-D-glycerate; beta-D-Glucose; 3-Phospho-D-glyceroyl phosphate; alpha-D-Glucose; D-Fructose 1,6-bisphosphate; Ethanol; 2-Phospho-D-glycerate; alpha-D-Glucose 6-phosphate; 2,3-Bisphospho-D-glycerate; beta-D-Glucose 6-phosphate; Salicin; 2-(alpha-Hydroxyethyl)thiamine diphosphate; Arbutin; Arbutin 6-phosphate; Salicin 6-phosphate; Enzyme N6-(lipoyl)lysine; Enzyme N6-(dihydrolipoyl)lysine; [Dihydrolipoyllysine-residue acetyltransferase] S-acetyldihydrolipoyllysine

This pathway is Glycolysis / Gluconeogenesis - Leptospira interrogans serovar Lai IPAV.
KEGG pathway lie00010
Class: Metabolism > Carbohydrate metabolism

Glycolysis is the process of converting glucose into pyruvate and generating small amounts of ATP (energy) and NADH (reducing power). It is a central pathway that produces important precursor metabolites: six-carbon compounds of glucose-6P and fructose-6P and three-carbon compounds of glycerone-P, glyceraldehyde-3P, glycerate-3P, phosphoenolpyruvate, and pyruvate. Acetyl-CoA, another important precursor metabolite, is produced by oxidative decarboxylation of pyruvate. When the enzyme genes of this pathway are examined in completely sequenced genomes, the reaction steps of three-carbon compounds from glycerone-P to pyruvate form a conserved core module, which is found in almost all organisms and which sometimes contains operon structures in bacterial genomes. Gluconeogenesis is a synthesis pathway of glucose from noncarbohydrate precursors. It is essentially a reversal of glycolysis with minor variations of alternative paths.

Modules complete in this genome:
* Glycolysis, core module involving three-carbon compounds (M00002)
* Gluconeogenesis, oxaloacetate => fructose-6P (M00003)
* Glycolysis (Embden-Meyerhof pathway), glucose => pyruvate (M00001)
* Pyruvate oxidation, pyruvate => acetyl-CoA (M00307)

Related pathways:
* Citrate cycle (TCA cycle); Pentose phosphate pathway; Starch and sucrose metabolism; Pyruvate metabolism; Propanoate metabolism; Carbon fixation by Calvin cycle
